Nucleotide interconversion in Enterococcus faecalis ERV37
Subsystem of AGORA2 Enterococcus faecalis ERV37, a genome-scale metabolic model of Enterococcus faecalis ERV37, version 2.01. It holds 76 reactions and 58 genes.

- 2,3-cyclic UMP(1-) + H2O -> 3-UMP(2-) + H+ in the cytosol. 2,3-Cyclic UMP 3-nucleotidohydrolase (EC 3.1.4.16), encoded by WP_002415846.1 or HMPREF1333_RS04445 or HMPREF1333_RS06315.
- 2,3-Cyclic CMP + H2O -> 3-cmp + H+ in the cytosol. 2,3-Cyclic CMP 3-nucleotidohydrolase (EC 3.1.4.16), encoded by HMPREF1333_RS06315 or HMPREF1333_RS04445 or WP_002415846.1.
- 2,3-Cyclic AMP + H2O -> 3-AMP(2-) + H+ in the cytosol. 2,3-Cyclic AMP 3-nucleotidohydrolase (EC 3.1.4.16), encoded by WP_002415846.1 or HMPREF1333_RS04445 or HMPREF1333_RS06315.
- 2,3-Cyclic GMP + H2O -> 3-GMP + H+ in the cytosol. 2,3-Cyclic GMP 3-nucleotidohydrolase (EC 3.1.4.16), encoded by WP_002415846.1 or HMPREF1333_RS04445 or HMPREF1333_RS06315.
- AMP + ATP <-> 2 ADP in the cytosol. Adenylate Kinase (EC 2.7.4.3), encoded by 1134790.3.2557_17.peg.
- AMP + GTP <-> ADP + GDP in the cytosol. Adentylate Kinase (GTP) (EC 2.7.4.10, 2.7.4.4), encoded by 1134790.3.2557_17.peg.
- ATP -> 3,5-cyclic AMP(1-) + Diphosphate in the cytosol. Adenylate Cyclase (EC 4.6.1.1), encoded by (WP_002382554.1 or HMPREF1333_RS10980) or (HMPREF1333_RS10980 or WP_002382554.1).
- ADPribose + H2O -> AMP + 2 H+ + alpha-D-Ribose 5-phosphate in the cytosol. ADPribose Diphosphatase (EC 3.6.1.13), encoded by WP_002367189.1 or HMPREF1333_RS10895.
- AMP + H2O -> Adenine + alpha-D-Ribose 5-phosphate in the cytosol. AMP nucleosidase (EC 3.2.2.4), encoded by WP_002382658.1.
- Adenine + H2O + H+ -> Hypoxanthine + Ammonium in the cytosol. adenine deaminase (EC 3.5.4.2), encoded by WP_002382191.1 or HMPREF1333_RS08275.
- Adenosine + phosphate <-> Adenine + alpha-D-Ribose 1-phosphate in the cytosol. Purine-Nucleoside Phosphorylase (Adenosine) (EC 2.4.2.1), encoded by (HMPREF1333_RS17075 or HMPREF1333_RS17070) or (WP_002356180.1 or WP_002359338.1).
- phosphate + xanthosine <-> alpha-D-Ribose 1-phosphate + Xanthine in the cytosol. Purine-Nucleoside Phosphorylase (Xanthosine) (EC 2.4.2.-, 2.4.2.1), encoded by (HMPREF1333_RS17070 or HMPREF1333_RS17075) or (WP_002356180.1 or WP_002359338.1).
- H2O + adenosine 3,5-bismonophosphate(4-) -> AMP + phosphate in the cytosol. 3, 5-Bisphosphate Nucleotidase (EC 3.1.3.7, 3.1.3.97), no gene assigned.
- ATP + Cytidine -> ADP + CMP + H+ in the cytosol. ATPcytidine 5-Phosphotransferase (EC 2.7.1.213, 2.7.1.48), encoded by HMPREF1333_RS09870 or WP_002355702.1.
- Cytidine + GTP -> CMP + GDP + H+ in the cytosol. cytidine kinase (GTP) (EC 2.7.1.213, 2.7.1.48), encoded by HMPREF1333_RS09870 or WP_002355702.1.
- ATP + CMP <-> ADP + CDP in the cytosol. Cytidylate Kinase (CMP) (EC 2.7.4.14, 2.7.4.25), encoded by HMPREF1333_RS18390 or WP_002357612.1.
- AMP + CTP <-> ADP + CDP in the cytosol. adenylate kinase (CTP), encoded by 1134790.3.2557_17.peg.
- ATP + CDP <-> ADP + CTP in the cytosol. Nucleoside-Diphosphate Kinase (ATP:CDP) (EC 2.7.4.6), encoded by HMPREF1333_RS07495 or WP_002383435.1.
- CTP + Reduced thioredoxin -> dCTP + H2O + Oxidized thioredoxin in the cytosol. ribonucleoside-triphosphate reductase (CTP) (EC 1.17.4.2), encoded by HMPREF1333_RS05855.
- AMP + dCTP <-> ADP + dCDP in the cytosol. adenylate kinase (dCTP), encoded by 1134790.3.2557_17.peg.
- ATP + dCMP <-> ADP + dCDP in the cytosol. Cytidylate Kinase (dCMP) (EC 2.7.4.13, 2.7.4.14, 2.7.4.25), encoded by WP_002357612.1 or HMPREF1333_RS18390.
- ATP + dCDP <-> ADP + dCTP in the cytosol. Nucleoside-Diphosphate Kinase (ATP:dCDP) (EC 2.7.4.6), encoded by HMPREF1333_RS07495 or WP_002383435.1.
- CDP + Reduced thioredoxin -> dCDP + H2O + Oxidized thioredoxin in the cytosol. Ribonucleoside-Diphosphate Reductase (CDP) (EC 1.17.4.1), encoded by HMPREF1333_RS12315 and (HMPREF1333_RS12320 or HMPREF1333_RS18125) and HMPREF1333_RS12310.
- ATP + Deoxyuridine -> ADP + dUMP + H+ in the cytosol. Deoxyuridine Kinase (ATP:Deoxyuridine) (EC 2.7.1.145, 2.7.1.21), encoded by HMPREF1333_RS11790 or WP_002356618.1.
- dUMP + 5,10-Methylenetetrahydrofolate -> 7,8-Dihydrofolate + dTMP in the cytosol. Thymidylate Synthase (EC 2.1.1.45), encoded by 1134790.3.2804_20.peg or 1134790.3.632_20.peg.
- ATP + dTMP -> ADP + dTDP in the cytosol. DTMP Kinase (EC 2.7.4.12, 2.7.4.13, 2.7.4.9), encoded by HMPREF1333_RS05805 or WP_002382493.1.
- AMP + dTTP <-> ADP + dTDP in the cytosol. adenylate kinase (dTTP), encoded by 1134790.3.2557_17.peg.
- ATP + dTDP <-> ADP + dTTP in the cytosol. Nucleoside-Diphosphate Kinase (ATP:dTDP) (EC 2.7.4.6), encoded by HMPREF1333_RS07495 or WP_002383435.1.
- ATP + dUMP <-> ADP + dUDP in the cytosol. ATP:dUMP Phosphotransferase (EC 3.2.1.18), encoded by (WP_002367148.1 or WP_002417101.1 or HMPREF1333_RS11600 or HMPREF1333_RS13740) or WP_002382493.1.
- AMP + dUTP <-> ADP + dUDP in the cytosol. adenylate kinase (dUTP), encoded by 1134790.3.2557_17.peg.
- ATP + dUDP <-> ADP + dUTP in the cytosol. Nucleoside-Diphosphate Kinase (ATP:dUDP) (EC 2.7.4.6), encoded by HMPREF1333_RS07495 or WP_002383435.1.
- Deoxyuridine + phosphate <-> 2-Deoxy-D-ribose 1-phosphate + uracil in the cytosol. Deoxyuridine Phosphorylase (EC 2.4.2.1, 2.4.2.2, 2.4.2.3, 2.4.2.4), encoded by (HMPREF1333_RS17075 or HMPREF1333_RS17070) or (HMPREF1333_RS17025 or WP_010714988.1) or (WP_002359338.1 or WP_002356180.1).
- H2O + Inosine -> Hypoxanthine + D-ribose in the cytosol. Inosine hydrolase (EC 3.2.2.8), encoded by HMPREF1333_RS15325 or WP_002415914.1.
- ATP + GDP <-> ADP + GTP in the cytosol. Nucleoside-Diphosphate Kinase (ATP:GDP) (EC 2.7.4.6), encoded by HMPREF1333_RS07495 or WP_002383435.1.
- ATP + dIDP <-> ADP + dITP(4-) in the cytosol. Nucleoside-Diphosphate Kinase (ATP:DIDP) (EC 2.7.4.6), encoded by WP_002383435.1.
- ATP + UDP <-> ADP + UTP in the cytosol. Nucleoside-Diphosphate Kinase (ATP:UDP) (EC 2.7.4.6), encoded by 1134790.3.679_16.peg.
- ATP + Ammonium + UTP -> ADP + CTP + 2 H+ + phosphate in the cytosol. CTP Synthase (NH3) (EC 6.3.4.2), encoded by HMPREF1333_RS08665.
- Cytidine + UTP -> CMP + H+ + UDP in the cytosol. UTPcytidine 5-phosphotransferase (EC 2.7.1.48), encoded by HMPREF1333_RS09870 or WP_002355702.1.
- Reduced thioredoxin + UTP -> dUTP + H2O + Oxidized thioredoxin in the cytosol. ribonucleoside-triphosphate reductase (UTP) (EC 1.17.4.2), encoded by HMPREF1333_RS05855.
- AMP + UTP <-> ADP + UDP in the cytosol. Uridine triphosphate:AMP phosphotransferase (EC 2.7.4.10), encoded by 1134790.3.2557_17.peg.
- ATP + Nucleoside phosphate <-> ADP + Nucleoside diphosphate in the cytosol. ATP:nucleoside-phosphate phosphotransferase, encoded by HMPREF1333_RS11600 or HMPREF1333_RS13740 or WP_002367148.1 or WP_002417101.1.
- AMP + H2O -> Adenosine + phosphate in the cytosol. 5-Nucleotidase (AMP) (EC 3.1.3.5), encoded by HMPREF1333_RS06315 or WP_002415851.1.
- Adenosine + ATP -> ADP + AMP + H+ in the cytosol. Adenosine Kinase (EC 2.7.1.20, 2.7.1.74), encoded by WP_002390402.1 or HMPREF1333_RS06535.
- ADP + Reduced thioredoxin -> dADP + H2O + Oxidized thioredoxin in the cytosol. Ribonucleoside-Diphosphate Reductase (ADP) (EC 1.17.4.1), encoded by (HMPREF1333_RS12320 or HMPREF1333_RS18125) and HMPREF1333_RS12310 and HMPREF1333_RS12315.
- AMP + dATP <-> ADP + dADP in the cytosol. adenylate kinase (dATP), encoded by 1134790.3.2557_17.peg.
- dATP + GMP <-> dADP + GDP in the cytosol. guanylate kinase (GMPdATP) (EC 2.7.4.8), encoded by WP_002367148.1 or WP_002417101.1 or HMPREF1333_RS11600 or HMPREF1333_RS13740.
- ATP + dADP <-> ADP + dATP in the cytosol. Nucleoside-Diphosphate Kinase (ATP:dADP) (EC 2.7.4.6), encoded by HMPREF1333_RS07495 or WP_002383435.1.
- ATP + dAMP(2-) <-> ADP + dADP in the cytosol. ATP:AMP Phosphotransferase Ec:2.7.4.11, encoded by WP_002356223.1 or HMPREF1333_RS17260.
- GDP + Reduced thioredoxin -> dGDP + H2O + Oxidized thioredoxin in the cytosol. Ribonucleoside-Diphosphate Reductase (GDP) (EC 1.17.4.1), encoded by HMPREF1333_RS12315 and (HMPREF1333_RS12320 or HMPREF1333_RS18125) and HMPREF1333_RS12310.
- AMP + dGTP <-> ADP + dGDP in the cytosol. adenylate kinase (dGTP), encoded by 1134790.3.2557_17.peg.
- ATP + dGMP <-> ADP + dGDP in the cytosol. Deoxyguanylate Kinase (dGMP:ATP) (EC 2.7.4.12, 2.7.4.13, 2.7.4.8), encoded by (WP_002367148.1 or WP_002417101.1 or HMPREF1333_RS11600 or HMPREF1333_RS13740) or (WP_002367148.1 or WP_002417101.1 or HMPREF1333_RS11600 or HMPREF1333_RS13740).
- ATP + dGDP <-> ADP + dGTP in the cytosol. Nucleoside-Diphosphate Kinase (ATP:dGDP) (EC 2.7.4.6), encoded by HMPREF1333_RS07495 or WP_002383435.1.
- dGTP + H2O -> Deoxyguanosine + triphosphate(5-) in the cytosol. Nucleoside triphosphate tripolyhydrolase (EC 3.1.5.1), encoded by WP_002357101.1.
- ATP + Deoxyguanosine -> ADP + dGMP + H+ in the cytosol. ATP:Deoxyguanosine 5-Phosphotransferase (EC 2.7.1.113), encoded by (HMPREF1333_RS15830 and (HMPREF1333_RS15830 or WP_002355594.1)) or HMPREF1333_RS15830.
- dGMP + H2O -> Deoxyguanosine + phosphate in the cytosol. 5-Nucleotidase (dGMP) (EC 3.1.3.5, 3.1.3.89), encoded by HMPREF1333_RS06315 or WP_002415851.1.
- AMP + triphosphate(5-) <-> ADP + Diphosphate in the cytosol. adenylate kinase (Inorganic triphosphate) (EC 2.7.4.3), encoded by HMPREF1333_RS17260 or WP_002356223.1.
- Reduced thioredoxin + UDP -> dUDP + H2O + Oxidized thioredoxin in the cytosol. Ribonucleoside-Diphosphate Reductase (UDP) (EC 1.17.4.1), encoded by HMPREF1333_RS12310 and (HMPREF1333_RS18125 or HMPREF1333_RS12320) and HMPREF1333_RS12315.
- ATP + Reduced thioredoxin -> dATP + H2O + Oxidized thioredoxin in the cytosol. ribonucleoside-triphosphate reductase (ATP) (EC 1.17.4.2), encoded by HMPREF1333_RS05855.
- GTP + Reduced thioredoxin -> dGTP + H2O + Oxidized thioredoxin in the cytosol. ribonucleoside-triphosphate reductase (GTP) (EC 1.17.4.2), encoded by HMPREF1333_RS05855.
- ATP + H+ + sulfate -> 5-adenylyl sulfate(2-) + Diphosphate in the cytosol. Sulfate Adenylyltransferase (EC 2.7.7.4), encoded by 1134790.3.726_11.peg.
- ATP + Thymidine -> ADP + dTMP + H+ in the cytosol. Thymidine Kinase (ATP:Thymidine) (EC 2.7.1.145, 2.7.1.21), encoded by HMPREF1333_RS11790 or WP_002356618.1.
- ATP + UMP <-> ADP + UDP in the cytosol. UMP Kinase (EC 2.7.4.14, 2.7.4.22, 2.7.4.4), encoded by (WP_002356223.1 or HMPREF1333_RS17260) or (WP_002417101.1 or WP_002367148.1 or HMPREF1333_RS13740 or HMPREF1333_RS11600).
- L-aspartate + GTP + IMP -> N6-(1,2-Dicarboxyethyl)-AMP + GDP + 2 H+ + phosphate in the cytosol. Adenylosuccinate Synthase (EC 6.3.4.4), encoded by 1134790.3.426.peg.
- Cytidine + ITP(3-) -> CMP + H+ + IDP(3-) in the cytosol. ITPcytidine 5-phosphotransferase (EC 2.7.4.14), encoded by WP_002357612.1 or HMPREF1333_RS18390.
- ATP + IDP(3-) <-> ADP + ITP(3-) in the cytosol. Nucleoside-Diphosphate Kinase (ATP:IDP) (EC 2.7.4.6), encoded by HMPREF1333_RS07495 or WP_002383435.1.
- 2-deoxyadenosine + H2O + H+ -> Deoxyinosine + Ammonium in the cytosol. Deoxyadenosine Deaminase (EC 3.5.4.4), encoded by WP_002356163.1 or HMPREF1333_RS17015.
- ATP + 2-deoxyadenosine -> ADP + dAMP(2-) + H+ in the cytosol. Deoxyadenosine Kinase (EC 2.7.1.145, 2.7.1.74, 2.7.1.76), encoded by (WP_002355594.1 or HMPREF1333_RS15830) and HMPREF1333_RS15830.
- dAMP(2-) + H2O -> 2-deoxyadenosine + phosphate in the cytosol. 5-Nucleotidase (dAMP) (EC 3.1.3.5, 3.1.3.89), encoded by WP_002415851.1 or HMPREF1333_RS06315.
- ATP + GMP <-> ADP + GDP in the cytosol. Guanylate Kinase (GMP:ATP) (EC 2.7.4.8), encoded by (HMPREF1333_RS11600 or HMPREF1333_RS13740 or WP_002367148.1 or WP_002417101.1) or (HMPREF1333_RS11600 or HMPREF1333_RS13740 or WP_002367148.1 or WP_002417101.1).
- GMP + 2 H+ + NADPH -> IMP + NADP+ + Ammonium in the cytosol. GMP Reductase (EC 1.7.1.7), encoded by 1134790.3.1666.peg.
- H2O + IMP + NAD+ -> H+ + NADH + Xanthosine 5-phosphate in the cytosol. IMP Dehydrogenase (EC 1.1.1.205), encoded by 1134790.3.2171_19.peg or 1134790.3.2502_19.peg.
- ATP + L-glutamine + H2O + Xanthosine 5-phosphate -> AMP + L-glutamate + GMP + 2 H+ + Diphosphate in the cytosol. GMP Synthase (EC 6.3.5.2), encoded by 1134790.3.1205_17.peg.
- GMP + H2O -> Guanosine + phosphate in the cytosol. 5-Nucleotidase (GMP) (EC 3.1.3.5), encoded by WP_002415851.1 or HMPREF1333_RS06315.
- Guanosine + H2O -> Guanine + D-ribose in the cytosol. Guanosine ribohydrolase (EC 3.2.2.1), encoded by HMPREF1333_RS15325.
- H2O + Xanthosine 5-phosphate -> phosphate + xanthosine in the cytosol. 5-Nucleotidase (XMP) (EC 3.1.3.5), encoded by WP_002415851.1 or HMPREF1333_RS06315.
- H2O + xanthosine -> D-ribose + Xanthine in the cytosol. Xanthosine hydrolase (EC 3.2.2.8), encoded by HMPREF1333_RS15325.